Cardiolipin Biosynthesis CL(14:0/18:1(11Z)/18:1(11Z)/20:1(13Z)) (SMP0008411, PW009269)

Organism: Saccharomyces cerevisiae
Category: Metabolic

Summary:
The biosynthesis of cardiolipin (CL) begins in the endoplasmic reticulum. Glycerone phosphate interacts with an NADPH resulting in the release of NADP and glycerol 3-phosphate. Glycerol 3-phosphate reacts with glycerol-3-phosphate O-acyltransferase resulting in the release of 1-acyl-sn-glycerol 3-phosphate (lysophosphatidic acid or LysoPA). The resulting compound reacts with an acyl-CoA via lysophosphatidate acyltransferase, resulting in the release of a phosphatidic acid (PA or 1,2-diacyl-sn-glycerol 3-phosphate). Phosphatidic acid is transported to the mitochondrial outer membrane. Once in, it gets transported into the mitochondrial inner membrane. The phosphatidic acid reacts with cytidine triphosphate through a phosphatidate cytidyltransferase resulting in the release of a CDP-diacylglycerol (CDP-DG). The resulting compound reacts with a glycerol 3-phosphate through a CDP-diacylglycerol-glycerol-3-phosphate 3-phosphatidyltransferase resulting in the release of cytidine monophosphate and phosphatidylglycerophosphate (PGP). PGP reacts with phosphatidylglycerophosphatase GEP4 resulting in the release of phosphatidylglycerol (PG). PG reacts with a CDP-DG through a cardiolipin synthase resulting in the release of CL and cytidine monophosphate. Cardiolipin remodelling begins with the removal of an acyl chain to form 1-monolysocardiolipin (1-MLCL) via the lipase Cld1p. This is followed by the enzyme Taz1p transferring an acyl chain from a phospholipid (e.g. phosphatidylcholine) to reform cardiolipin.

Proteins:
Glycerol-3-phosphate O-acyltransferase 2 (GPT2, P36148); Glycerol-3-phosphate O-acyltransferase 1 (SCT1, P32784); acyl-CoA:lyso-phospholipid acyltransferase (ALE1, Q08548); Probable 1-acyl-sn-glycerol-3-phosphate acyltransferase (SLC1, P33333); Lipase 4 (TGL4, P36165); Lysophosphatidic acid:oleoyl-CoA acyltransferase 1 (LOA1, Q06508); Lipase 5 (TGL5, Q12043); CDP-diacylglycerol--glycerol-3-phosphate 3-phosphatidyltransferase (PGS1, P25578); Phosphatidate cytidylyltransferase, mitochondrial (TAM41, P53230); Phosphatidylglycerophosphatase GEP4, mitochondrial (GEP4, P38812); Protein UPS1, mitochondrial (UPS1, Q05776); Mitochondrial distribution and morphology protein 34 (MDM34, P53083); Phosphatidate cytidylyltransferase (CDS1, P38221); Mitochondrial distribution and morphology protein 35 (MDM35, O60200); Maintenance of mitochondrial morphology protein 1 (MMM1, P41800); Mitochondrial distribution and morphology protein 10 (MDM10, P18409); Mitochondrial distribution and morphology protein 12 (MDM12, Q92328); Cardiolipin synthase (CMP-forming) (CRD1, Q07560); lipase Cldp1 (CENPK1137D_3078, N1P9W4); transacylase Taz1p (CENPK1137D_1833, N1NWI7)

Metabolites:
(2E)-Hexadecenoyl-CoA; 1-MLCL(0:0/16:0/16:0/16:0); 1-palmitoylglycerol 3-phosphate; 2-MLCL(16:0/16:0/16:0/0:0); CDP-DG(14:0/18:1(11Z)); CDP-DG(18:1(11Z)/20:1(13Z)); CL(14:0/18:1(11Z)/18:1(11Z)/20:1(13Z)); Coenzyme A; Cytidine monophosphate; Cytidine triphosphate; Glycerol 3-phosphate; Glycerone phosphate; Hydrogen Ion; NADP; NADPH; PA(14:0/18:1(11Z)); PG(14:0/18:1(11Z)); PGP(14:0/18:1(11Z)); Palmityl-CoA; Phosphate; Pyrophosphate; Water

Steps:
1. Hydrogen Ion + Glycerone phosphate + NADPH => NADP + Glycerol 3-phosphate
2. (2E)-Hexadecenoyl-CoA + Glycerol 3-phosphate => Coenzyme A + 1-palmitoylglycerol 3-phosphate; enzyme: Glycerol-3-phosphate O-acyltransferase (GPT2, SCT1)
3. Palmityl-CoA + 1-palmitoylglycerol 3-phosphate => Coenzyme A + PA(14:0/18:1(11Z)); enzyme: oleoyl-CoA: lysophosphatidate acyltransferase (LOA1, ALE1, TGL4, SLC1, TGL5)
4. Transport: PA(14:0/18:1(11Z)) [Mitochondrial Outer Membrane] => PA(14:0/18:1(11Z)) [Inner Membrane]; transporter: Ups1/Mdm35p heterodimer (UPS1, MDM35)
5. Transport: PA(14:0/18:1(11Z)) [Endoplasmic Reticulum] => PA(14:0/18:1(11Z)) [Mitochondrial Outer Membrane]; transporter: ERMES COMPLEX (MMM1, MDM12, MDM10, MDM34)
6. Cytidine triphosphate + Hydrogen Ion + PA(14:0/18:1(11Z)) => CDP-DG(14:0/18:1(11Z)) + Pyrophosphate; enzyme: Phosphatidate cytidylyltransferase (CDS1, TAM41); EC 2.7.7.41
7. CDP-DG(14:0/18:1(11Z)) + Glycerol 3-phosphate => Cytidine monophosphate + Hydrogen Ion + PGP(14:0/18:1(11Z)); enzyme: CDP-diacylglycerol--glycerol-3-phosphate 3-phosphatidyltransferase (PGS1); EC 2.7.8.5
8. Water + PGP(14:0/18:1(11Z)) => Phosphate + PG(14:0/18:1(11Z)); enzyme: Phosphatidylglycerophosphatase GEP4, mitochondrial (GEP4); EC 3.1.3.27
9. CDP-DG(18:1(11Z)/20:1(13Z)) + PG(14:0/18:1(11Z)) => Cytidine monophosphate + Hydrogen Ion + CL(14:0/18:1(11Z)/18:1(11Z)/20:1(13Z)); enzyme: Cardiolipin synthase (CMP-forming) (CRD1); EC 2.7.8.41
10. CL(14:0/18:1(11Z)/18:1(11Z)/20:1(13Z)) => CL(14:0/18:1(11Z)/18:1(11Z)/20:1(13Z)) (the change is not specified)
11. CL(14:0/18:1(11Z)/18:1(11Z)/20:1(13Z)) => 1-MLCL(0:0/16:0/16:0/16:0); enzyme: lipase Cldp1 (CENPK1137D_3078)
12. 1-MLCL(0:0/16:0/16:0/16:0) => 2-MLCL(16:0/16:0/16:0/0:0)
13. 2-MLCL(16:0/16:0/16:0/0:0) => 2-MLCL(16:0/16:0/16:0/0:0) (the change is not specified)
14. 2-MLCL(16:0/16:0/16:0/0:0) => CL(14:0/18:1(11Z)/18:1(11Z)/20:1(13Z)); enzyme: transacylase Taz1p (CENPK1137D_1833)